Transport, extracellular in an organism or community that the file does not name
Subsystem of YH_bin_16_pep (JianfengLiu1/Biohydrogen_GEMs_iMeta), a genome-scale metabolic model of an organism or community that the file does not name. It holds 19 reactions and 9 genes.
The model file names no subsystems; reactions are grouped by the subsystem or pathway that their identifiers have in BiGG, VMH, KEGG or MetaCyc, so a group may be only a fragment of its pathway.

1. Acetaldehyde reversible transport (ACALDt)
   Acetaldehyde [extracellular space] <=> Acetaldehyde [cytosol]
   Genes: none (spontaneous)
   MetaNetX MNXR95212

2. L alanine reversible transport via proton symport (ALAt2r)
   L-Alanine [extracellular space] + H+ [extracellular space] => L-Alanine [cytosol] + H+ [cytosol]
   Genes: YH_bin_16_GM000270
   Rhea 29443, 29444; MetaNetX MNXR95704

3. Alanine-Sodium symporter (ALAt4)
   L-Alanine [extracellular space] + Sodium [extracellular space] => L-Alanine [cytosol] + Sodium [cytosol]
   Genes: YH_bin_16_GM000270
   Rhea 29283, 29284; MetaNetX MNXR95692

4. Benzoate transport (diffusion) (BZt)
   Benzoate [extracellular space] <=> Benzoate [cytosol]
   Genes: none (spontaneous)
   Rhea 32811, 32812; MetaNetX MNXR96370

5. CO2 transporter via diffusion (CO2t)
   CO2 [extracellular space] <=> CO2 [cytosol]
   Genes: none (spontaneous)
   MetaNetX MNXR96810

6. Deoxyribose transport via ABC system (DRIBabc)
   ATP [cytosol] + Deoxyribose [extracellular space] + H2O [cytosol] => ADP [cytosol] + Deoxyribose [cytosol] + H+ [cytosol] + Phosphate [cytosol]
   Genes: YH_bin_16_GM000357
   MetaNetX MNXR97782

7. Iron  II  transport (FE2t)
   Fe2+ [extracellular space] => Fe2+ [cytosol]
   Genes: YH_bin_16_GM000141
   Rhea 28486, 28487; MetaNetX MNXR99505

8. Glycine reversible transport via proton symport (GLYt2r)
   Glycine [extracellular space] + H+ [extracellular space] => Glycine [cytosol] + H+ [cytosol]
   Genes: YH_bin_16_GM000270
   Rhea 28899, 28900; MetaNetX MNXR100368

9. Glycine transport via sodium symport (GLYt4)
   Glycine [extracellular space] + Sodium [extracellular space] => Glycine [cytosol] + Sodium [cytosol]
   Genes: YH_bin_16_GM000948
   MetaNetX MNXR100351

10. H2O transport via diffusion (H2Ot)
   H2O [extracellular space] <=> H2O [cytosol]
   Genes: none (spontaneous)
   Rhea 29667, 29668; MetaNetX MNXR98641

11. Potassium reversible transport  via proton symport (Kt2r)
   H+ [extracellular space] + Potassium [extracellular space] => H+ [cytosol] + Potassium [cytosol]
   Genes: YH_bin_16_GM000023
   Rhea 28490, 28491; MetaNetX MNXR100951

12. Sodium proton antiporter  HNA is 11 (NAt3_1)
   H+ [extracellular space] + Sodium [cytosol] => H+ [cytosol] + Sodium [extracellular space]
   Genes: YH_bin_16_GM000126 or YH_bin_16_GM000251 or YH_bin_16_GM001644
   Rhea 29419, 29420; MetaNetX MNXR101803

13. L proline reversible transport via proton symport (PROt2r)
   H+ [extracellular space] + L-Proline [extracellular space] => H+ [cytosol] + L-Proline [cytosol]
   Genes: YH_bin_16_GM000997
   Rhea 28963, 28964; MetaNetX MNXR103211

14. Na+/Proline-L symporter (PROt4)
   Sodium [extracellular space] + L-Proline [extracellular space] => Sodium [cytosol] + L-Proline [cytosol]
   Genes: YH_bin_16_GM000997
   Rhea 28967, 28968; MetaNetX MNXR103197

15. Spermidine transport in via proton antiport (SPMDt3i)
   H+ [extracellular space] + Spermidine [cytosol] => H+ [cytosol] + Spermidine [extracellular space]
   Rhea 28735, 28736; MetaNetX MNXR104497

16. Thiamine transport in via proton symport (THMt2)
   H+ [extracellular space] + Thiamin [extracellular space] => H+ [cytosol] + Thiamin [cytosol]
   MetaNetX MNXR138863

Boundary reactions, cytosol, both ways: D-Aspartate.

Boundary reactions, extracellular space, both ways: Nicotinamide; Octadecenoate (n-C18:1).